One subsystem of SRR9206456.asm1 (Gibbons-Lab/2021_microbiome_course_data), a genome-scale metabolic model of an organism or community that the file does not name: 66 reactions and 2 genes.
The model file names no subsystems; reactions are grouped by the subsystem or pathway that their identifiers have in BiGG, VMH, KEGG or MetaCyc, so a group may be only a fragment of its pathway.

- D-Glycerate 2-phosphate [extracellular space] <=> D-Glycerate 2-phosphate [periplasm]. D Glycerate 2 phosphate transport via diffusion extracellular to periplasm, no gene assigned.
- 3 AMP [extracellular space] <=> 3 AMP [periplasm]. 3AMP transport via diffusion (extracellular to periplasm), no gene assigned.
- 3 CMP [extracellular space] <=> 3 CMP [periplasm]. 3CMP transport via diffusion (extracellular to periplasm), no gene assigned.
- Guanosine 3 phosphate [extracellular space] <=> Guanosine 3 phosphate [periplasm]. 3GMP transport via diffusion (extracellular to periplasm), no gene assigned.
- 3-Phospho-D-glycerate [extracellular space] <=> 3-Phospho-D-glycerate [periplasm]. 3 Phospho D glycerate transport via diffusion extracellular to periplasm, no gene assigned.
- 3 UMP [extracellular space] <=> 3 UMP [periplasm]. 3UMP transport via diffusion (extracellular to periplasm), no gene assigned.
- N-Acetyl-D-glucosamine [extracellular space] <=> N-Acetyl-D-glucosamine [periplasm]. N-Acetyl-D-glucosamine transport via diffusion (extracellular to periplasm), no gene assigned.
- L-Alanine [extracellular space] <=> L-Alanine [periplasm]. L-alanine transport via diffusion (extracellular to periplasm), no gene assigned.
- N-Acetyl-D-glucosamine(anhydrous)N-Acetylmuramic acid [extracellular space] <=> N-Acetyl-D-glucosamine(anhydrous)N-Acetylmuramic acid [periplasm]. GlcNAc-anhMurNAc transport via diffusion (extracellular to periplasm), no gene assigned.
- L-Asparagine [extracellular space] <=> L-Asparagine [periplasm]. L-asparagine transport via diffusion (extracellular to periplasm), no gene assigned.
- Cadmium [extracellular space] <=> Cadmium [periplasm]. Cadmium (Cd+2) transport via diffusion (extracellular to periplasm), no gene assigned.
- Choline [extracellular space] <=> Choline [periplasm]. Choline transport via diffusion (extracellular to periplasm), no gene assigned.
- Cellobiose [extracellular space] <=> Cellobiose [periplasm]. Cellobiose transport transport via diffusion extracellular to periplasm, no gene assigned.
- Chloramphenicol [extracellular space] <=> Chloramphenicol [periplasm]. Chloramphenicol transport via diffusion (extracellular to periplasm), no gene assigned.
- CO2 [extracellular space] <=> CO2 [periplasm]. CO2 transport via diffusion (extracellular to periplasm), spontaneous (no gene).
- Decanoate (n-C10:0) [extracellular space] <=> Decanoate (n-C10:0) [periplasm]. Decanoate transport via diffusion (extracellular to periplasm), no gene assigned.
- Deoxyguanosine [extracellular space] <=> Deoxyguanosine [periplasm]. Deoxyguanosine transport via diffusion (extracellular to periplasm), no gene assigned.
- Deoxyinosine [extracellular space] <=> Deoxyinosine [periplasm]. Deoxyinosine transport via diffusion (extracellular to periplasm), no gene assigned.
- Doxorubicin [extracellular space] <=> Doxorubicin [periplasm]. Doxorubicin transport via diffusion (extracellular to periplasm), no gene assigned.
- D-Fructose 6-phosphate [extracellular space] <=> D-Fructose 6-phosphate [periplasm]. Fructose 6-phosphate transport via diffusion (extracellular to periplasm), no gene assigned.
- Fe2+ [extracellular space] <=> Fe2+ [periplasm]. Iron (II) transport via diffusion (extracellular to periplasm), encoded by k141_60_44.
- D-Fructose [extracellular space] <=> D-Fructose [periplasm]. D-fructose transport via diffusion (extracellular to periplasm), no gene assigned.
- Fusidic acid [extracellular space] <=> Fusidic acid [periplasm]. Fusidic acid transport via diffusion (extracellular to periplasm), no gene assigned.
- D-Glucose 6-phosphate [extracellular space] <=> D-Glucose 6-phosphate [periplasm]. Glucose 6-phosphate transport via diffusion (extracellular to periplasm), no gene assigned.
- Beta D-Galactose [extracellular space] <=> Beta D-Galactose [periplasm]. Beta D-galactose transport via diffusion (extracellular to periplasm), no gene assigned.
- D-Galactose [extracellular space] <=> D-Galactose [periplasm]. D-galactose transport via diffusion (extracellular to periplasm), no gene assigned.
- D-Glucosamine 6-phosphate [extracellular space] <=> D-Glucosamine 6-phosphate [periplasm]. D-glucosamine 6-phosphate transport via diffusion (extracellular to periplasm), no gene assigned.
- D-Glucuronate [extracellular space] <=> D-Glucuronate [periplasm]. D-glucuronat transport via diffusion (extracellular to periplasm), no gene assigned.
- L-Glutamine [extracellular space] <=> L-Glutamine [periplasm]. L-glutamine transport via diffusion (extracellular to periplasm), no gene assigned.
- Glycine betaine [extracellular space] <=> Glycine betaine [periplasm]. Glycine betaine transport via diffusion (extracellular to periplasm), no gene assigned.
- Glycine [extracellular space] <=> Glycine [periplasm]. Glycine transport via diffusion (extracellular to periplasm), no gene assigned.
- Hydrogen peroxide [extracellular space] <=> Hydrogen peroxide [periplasm]. Hydrogen peroxide transport via diffusion (external), spontaneous (no gene).
- H2O [extracellular space] <=> H2O [periplasm]. H2O transport via diffusion (extracellular to periplasm), spontaneous (no gene).
- Hexanoate (n-C6:0) [extracellular space] <=> Hexanoate (n-C6:0) [periplasm]. Hexanoate transport via diffusion (extracellular to periplasm), no gene assigned.
- L-Isoleucine [extracellular space] <=> L-Isoleucine [periplasm]. L-isoleucine transport via diffusion (extracellular to periplasm), no gene assigned.
- Indole [extracellular space] <=> Indole [periplasm]. Indole transport via diffusion (extracellular to periplasm), no gene assigned.
- L-alanine-L-glutamate [extracellular space] <=> L-alanine-L-glutamate [periplasm]. L-alanyl-L-glutamate transport via diffusion (extracellular to periplasm), no gene assigned.
- L-Leucine [extracellular space] <=> L-Leucine [periplasm]. L-leucine transport via diffusion (extracellular to periplasm), no gene assigned.
- L-Lysine [extracellular space] <=> L-Lysine [periplasm]. L-lysine transport via diffusion (extracellular to periplasm), no gene assigned.
- L-Lyxose [extracellular space] <=> L-Lyxose [periplasm]. L-Lyxose transport via diffusion (extracellular to periplasm), no gene assigned.
- D-Mannose 6-phosphate [extracellular space] <=> D-Mannose 6-phosphate [periplasm]. Mannose 6-phosphate transport via diffusion (extracellular to periplasm), no gene assigned.
- Methanol [extracellular space] <=> Methanol [periplasm]. Methanol transport via diffusion (extracellular to periplasm), spontaneous (no gene).
- L-Methionine [extracellular space] <=> L-Methionine [periplasm]. L-methionine transport via diffusion (extracellular to periplasm), no gene assigned.
- Magnesium [extracellular space] <=> Magnesium [periplasm]. Magnesium (Mg+2) transport via diffusion (extracellular to periplasm), no gene assigned.
- D-Mannitol [extracellular space] <=> D-Mannitol [periplasm]. Mannitol transport via diffusion (extracellular to periplasm), no gene assigned.
- Nitrous oxide [extracellular space] <=> Nitrous oxide [periplasm]. Nitrious oxide transport via diffusion (extracellular to periplasm), no gene assigned.
- Ammonium [extracellular space] <=> Ammonium [periplasm]. Ammonia transport via diffusion (extracellular to periplasm), spontaneous (no gene).
- O2 [extracellular space] <=> O2 [periplasm]. Oxygen transport via diffusion (extracellular to periplasm), spontaneous (no gene).
- Octanoate (n-C8:0) [extracellular space] <=> Octanoate (n-C8:0) [periplasm]. Octanoate transport via diffusion (extracellular to periplasm), no gene assigned.
- Phenylacetaldehyde [extracellular space] <=> Phenylacetaldehyde [periplasm]. Phenethylacetaldehyde transport via diffusion (extracellular to periplasm), no gene assigned.
- Phenethylamine [extracellular space] <=> Phenethylamine [periplasm]. Phenethylamine transport via diffusion (extracellular to periplasm), no gene assigned.
- Phosphoenolpyruvate [extracellular space] <=> Phosphoenolpyruvate [periplasm]. Phosphoenolpyruvate transport via diffusion extracellular to periplasm, no gene assigned.
- Phosphonate [extracellular space] <=> Phosphonate [periplasm]. Phosphonate transport via diffusion (extracellular to periplasm), no gene assigned.
- L-Prolinylglycine [extracellular space] <=> L-Prolinylglycine [periplasm]. L-Prolinylglycine transport via diffusion (extracellular to periplasm), no gene assigned.
- O-Phospho-L-serine [extracellular space] <=> O-Phospho-L-serine [periplasm]. Phospho-L-serine transport via diffusion (extracellular to periplasm), no gene assigned.
- Putrescine [extracellular space] <=> Putrescine [periplasm]. Putrescine transport via diffusion (extracellular to periplasm), no gene assigned.
- L-Rhamnose [extracellular space] <=> L-Rhamnose [periplasm]. L-rhamnose transport via diffusion (extracellular to periplasm), no gene assigned.
- Sulfate [extracellular space] <=> Sulfate [periplasm]. Sulfate transport via diffusion (extracellular to periplasm), encoded by k141_91_37.
- Spermidine [extracellular space] <=> Spermidine [periplasm]. Spermidine transport via diffusion (extracellular to periplasm), no gene assigned.
- Thymidine [extracellular space] <=> Thymidine [periplasm]. Thymidine transport via diffusion (extracellular to periplasm), no gene assigned.
- L-Threonine O-3-phosphate [extracellular space] <=> L-Threonine O-3-phosphate [periplasm]. Phospho-L-threonine transport via diffusion (extracellular to periplasm), no gene assigned.
- Tetracycline [extracellular space] <=> Tetracycline [periplasm]. Tetracycline transport via diffusion (extracellular to periplasm), no gene assigned.
- UDPglucose [extracellular space] <=> UDPglucose [periplasm]. UDPglucose transport via diffusion (extracellular to periplasm), no gene assigned.
- L-Valine [extracellular space] <=> L-Valine [periplasm]. L-valine transport via diffusion (extracellular to periplasm), no gene assigned.
- Xanthosine [extracellular space] <=> Xanthosine [periplasm]. Xanthosine transport via diffusion (extracellular to periplasm), no gene assigned.
- D-Xylose [extracellular space] <=> D-Xylose [periplasm]. D-xylose transport via diffusion (extracellular to periplasm), no gene assigned.

Subsystem: Transport, Outer Membrane Porin